Pentose phosphate pathway in Allochromatium vinosum (strain ATCC 17899 / DSM 180 / NBRC 103801 / D)
Subsystem of Path2Models BMID000000140973, a genome-scale metabolic model of Allochromatium vinosum (strain ATCC 17899 / DSM 180 / NBRC 103801 / D). It holds 18 reactions and 27 genes.
The model assigns no subsystems; reactions are grouped by the KEGG pathway of their KEGG reaction, so a group may be only a fragment of its pathway. Arrows are two-way because the pipeline did not curate directions.

1. D-fructose-1,6-bisphosphate D-glyceraldehyde-3-phosphate-lyase (glycerone-phosphate-forming) (MNXR2184_i), EC 4.1.2.13
   D-fructofuranose 1,6-bisphosphate(4-) <-> D-glyceraldehyde 3-phosphate + glycerone phosphate  (intracellular)
   Genes: Alvin_0312 or MetaCyc_GCJK_319_MONOMER

2. Sedoheptulose-7-phosphate:D-glyceraldehyde-3-phosphate glycolaldehyde transferase (MNXR56324_i), EC 2.2.1.1
   sedoheptulose 7-phosphate(2-) + D-glyceraldehyde 3-phosphate <-> D-xylulose 5-phosphate(2-) + D-ribose 5-phosphate  (intracellular)
   Genes: Alvin_0316 or MetaCyc_GCJK_323_MONOMER

3. ATP:D-ribose-5-phosphate diphosphotransferase (MNXR55861_i), EC 2.7.6.1
   H(+) + AMP + 5-phosphoribosyl diphosphate <-> ATP + D-ribose 5-phosphate  (intracellular)
   Genes: Alvin_2382 or MetaCyc_GCJK_2432_MONOMER

4. D-ribose-5-phosphate aldose-ketose-isomerase (MNXR55894_i), EC 5.3.1.20, 5.3.1.6
   D-ribulose 5-phosphate(2-) <-> D-ribose 5-phosphate  (intracellular)
   Genes: Alvin_2900 or MetaCyc_GCJK_2964_MONOMER

5. D-Ribose 1,5-phosphomutase (MNXR55844_i), EC 5.4.2.2, 5.4.2.7
   alpha-D-ribose 1-phosphate(2-) <-> D-ribose 5-phosphate  (intracellular)
   Genes: Alvin_1415

6. D-Ribulose-5-phosphate 3-epimerase (MNXR4653_i), EC 5.1.3.1
   D-xylulose 5-phosphate(2-) <-> D-ribulose 5-phosphate(2-)  (intracellular)
   Genes: Alvin_0272 or MetaCyc_GCJK_279_MONOMER

7. 6-phospho-D-gluconate:NADP+ 2-oxidoreductase (decarboxylating) (MNXR2793_i), EC 1.1.1.-, 1.1.1.44
   CO(2) + D-ribulose 5-phosphate(2-) + NADPH <-> 6-phosphonatooxy-D-gluconate + NADP(+)  (intracellular)
   Genes: Alvin_1628 or MetaCyc_GCJK_1653_MONOMER

8. 6-Phospho-D-glucono-1,5-lactone lactonohydrolase (MNXR4190_i), EC 3.1.1.31
   H2O + 6-O-phosphono-D-glucono-1,5-lactone <-> H(+) + 6-phosphonatooxy-D-gluconate  (intracellular)
   Genes: Alvin_0460 or MetaCyc_GCJK_470_MONOMER

9. D-glucose-6-phosphate:NADP+ 1-oxidoreductase (MNXR2456_i), EC 1.1.1.49
   H(+) + 6-O-phosphono-D-glucono-1,5-lactone + NADPH <-> NADP(+) + beta-D-glucose 6-phosphate(2-)  (intracellular)
   Genes: Alvin_2753 or MetaCyc_GCJK_2815_MONOMER

10. alpha-D-Glucose 6-phosphate ketol-isomerase (MNXR6501_i), EC 5.1.3.15, 5.3.1.9
   alpha-D-glucose 6-phosphate(2-) <-> beta-D-glucose 6-phosphate(2-)  (intracellular)
   Genes: Alvin_2739 or Alvin_2104

11. D-Fructose 6-phosphate:D-glyceraldehyde-3-phosphate glycolaldehyde transferase (MNXR35646_i), EC 2.2.1.1
   D-xylulose 5-phosphate(2-) + D-erythrose 4-phosphate(2-) <-> D-glyceraldehyde 3-phosphate + beta-D-fructofuranose 6-phosphate(2-)  (intracellular)
   Genes: Alvin_0316 or MetaCyc_GCJK_323_MONOMER

12. sedoheptulose-7-phosphate:D-glyceraldehyde-3-phosphate glyceronetransferase (MNXR35645_i), EC 2.2.1.2
   D-erythrose 4-phosphate(2-) + beta-D-fructofuranose 6-phosphate(2-) <-> sedoheptulose 7-phosphate(2-) + D-glyceraldehyde 3-phosphate  (intracellular)
   Genes: Alvin_2311 or MetaCyc_GCJK_2356_MONOMER

13. D-Xylulose 5-phosphate D-glyceraldehyde-3-phosphate-lyase (adding phosphate; acetyl-phosphate-forming) (MNXR5894_i), EC 4.1.2.22, 4.1.2.9
   H2O + acetyl phosphate(2-) + D-glyceraldehyde 3-phosphate <-> D-xylulose 5-phosphate(2-) + phosphate  (intracellular)
   Genes: MetaCyc_GCJK_1050_MONOMER

14. ATP:D-fructose-6-phosphate 1-phosphotransferase (MNXR39694_i), EC 2.7.1.11
   H(+) + D-fructofuranose 1,6-bisphosphate(4-) + ADP <-> ATP + beta-D-fructofuranose 6-phosphate(2-)  (intracellular)
   Genes: Alvin_2908 or Alvin_0677 or MetaCyc_GCJK_2973_MONOMER

15. D-Fructose-1,6-bisphosphate 1-phosphohydrolase (MNXR39683_i), EC 3.1.3.11
   H2O + D-fructofuranose 1,6-bisphosphate(4-) <-> beta-D-fructofuranose 6-phosphate(2-) + phosphate  (intracellular)
   Genes: Alvin_0677 or Alvin_2908 or MetaCyc_GCJK_688_MONOMER

16. alpha-D-Glucose 6-phosphate ketol-isomerase (MNXR35757_i), EC 5.3.1.9
   beta-D-fructofuranose 6-phosphate(2-) <-> alpha-D-glucose 6-phosphate(2-)  (intracellular)
   Genes: Alvin_2739 or MetaCyc_GCJK_2801_MONOMER

17. ADP:D-fructose-6-phosphate 1-phosphotransferase (MNXR39702_i), EC 2.7.1.146
   H(+) + AMP + D-fructofuranose 1,6-bisphosphate(4-) <-> ADP + beta-D-fructofuranose 6-phosphate(2-)  (intracellular)
   Genes: Alvin_0677 or Alvin_2908

18. D-Glucono-1,5-lactone lactonohydrolase (MNXR5689_i), EC 3.1.1.17
   H2O + D-glucono-1,5-lactone <-> H(+) + D-gluconate  (intracellular)

Genes: Alvin_0312, MetaCyc_GCJK_319_MONOMER, Alvin_2908, Alvin_0677, MetaCyc_GCJK_2973_MONOMER, MetaCyc_GCJK_688_MONOMER, Alvin_2739, MetaCyc_GCJK_2801_MONOMER, Alvin_2104, Alvin_2382, MetaCyc_GCJK_2432_MONOMER, Alvin_0316, MetaCyc_GCJK_323_MONOMER, Alvin_2900, MetaCyc_GCJK_2964_MONOMER, Alvin_0272, MetaCyc_GCJK_279_MONOMER, Alvin_1628, MetaCyc_GCJK_1653_MONOMER, Alvin_0460, MetaCyc_GCJK_470_MONOMER, Alvin_2753, MetaCyc_GCJK_2815_MONOMER, Alvin_2311, MetaCyc_GCJK_2356_MONOMER, Alvin_1415, MetaCyc_GCJK_1050_MONOMER